Transport, solvent extrusion in an organism or community that the file does not name
Subsystem of 793_or_mb1_mdr_rdr_dp_mb2_lib_bz_fix (JorgeAEP/JorgeEspejel_MasterThesis), a genome-scale metabolic model of an organism or community that the file does not name. It holds 19 reactions and 15 genes.
The model file names no subsystems; reactions are grouped by the subsystem or pathway that their identifiers have in BiGG, VMH, KEGG or MetaCyc, so a group may be only a fragment of its pathway.

1. Ampicilin  transport out via proton antiport TtgABC system  cytoplasmexternal (APCt5)
   Ampicillin [cytosol] + H+ [periplasm] => Ampicillin [extracellular space] + H+ [cytosol]
   Genes: (COIDJP_03974 and COIDJP_03975 and COIDJP_03976) or (COIDJP_04480 and COIDJP_04481 and COIDJP_04482)

2. Ampicilin  transport out via proton antiport TtgABC system  periplasmexternal (APCt6)
   Ampicillin [periplasm] + H+ [periplasm] => Ampicillin [extracellular space] + H+ [cytosol]
   Genes: (COIDJP_03974 and COIDJP_03975 and COIDJP_03976) or (COIDJP_04480 and COIDJP_04481 and COIDJP_04482)

3. Chloramphenicol extrusion (CMt2ex)
   Chloramphenicol [cytosol] + H+ [periplasm] => Chloramphenicol [extracellular space] + H+ [cytosol]
   Genes: (COIDJP_03974 and COIDJP_03975 and COIDJP_03976) or (COIDJP_04480 and COIDJP_04481 and COIDJP_04482)

4. Chloramphenicol extrusion via ABC system (CMtexabc)
   ATP [cytosol] + Chloramphenicol [cytosol] + H2O [cytosol] => ADP [cytosol] + Chloramphenicol [extracellular space] + H+ [cytosol] + Phosphate [cytosol]
   Genes: COIDJP_01870 and COIDJP_01871 and COIDJP_01872

5. Formaldehyde extrusion pump (FALDep)
   Formaldehyde [cytosol] + H+ [periplasm] => Formaldehyde [extracellular space] + H+ [cytosol]
   Genes: COIDJP_02526 and COIDJP_02527 and COIDJP_02528

6. Formaldehyde extrusion  pp (FALDtpp2)
   Formaldehyde [cytosol] + H+ [periplasm] => Formaldehyde [periplasm] + H+ [cytosol]
   Genes: COIDJP_05753

7. Indole 3 acetic acid export  periplasm (IND3ACtpp)
   H+ [periplasm] + Indole 3 acetate [cytosol] => H+ [cytosol] + Indole 3 acetate [periplasm]
   Genes: COIDJP_04514

8. Indole transport out via proton antiport  cytosolexternal (INDOLEt5)
   H+ [periplasm] + Indole [cytosol] => H+ [cytosol] + Indole [extracellular space]
   Genes: (COIDJP_03974 and COIDJP_03975 and COIDJP_03976) or (COIDJP_04480 and COIDJP_04481 and COIDJP_04482)

9. Indole transport out via proton antiport  periplasmexternal (INDOLEt6)
   H+ [periplasm] + Indole [periplasm] => H+ [cytosol] + Indole [extracellular space]
   Genes: (COIDJP_03974 and COIDJP_03975 and COIDJP_03976) or (COIDJP_04480 and COIDJP_04481 and COIDJP_04482)

10. M xylene  transport out via proton antiport  cytosolexternal (MXYLt5)
   H+ [periplasm] + M-Xylene [cytosol] => H+ [cytosol] + M-Xylene [extracellular space]
   Genes: (COIDJP_03974 and COIDJP_03975 and COIDJP_03976) or (COIDJP_04480 and COIDJP_04481 and COIDJP_04482)

11. M xylene transport out via proton antiport  periplasmexternal (MXYLt6)
   H+ [periplasm] + M-Xylene [periplasm] => H+ [cytosol] + M-Xylene [extracellular space]
   Genes: (COIDJP_03974 and COIDJP_03975 and COIDJP_03976) or (COIDJP_04480 and COIDJP_04481 and COIDJP_04482)

12. Phenylethanol extrusiont via ABC system (PEALtabc)
   ATP [cytosol] + H2O [cytosol] + Phenylethyl alcohol [cytosol] => ADP [cytosol] + H+ [cytosol] + Phenylethyl alcohol [extracellular space] + Phosphate [cytosol]
   Genes: COIDJP_01870 and COIDJP_01871 and COIDJP_01872

13. P xylene  transport out via proton antiport  cytosolexternal (PXYLt5)
   H+ [periplasm] + P-methyltoluene [cytosol] => H+ [cytosol] + P-methyltoluene [extracellular space]
   Genes: (COIDJP_03974 and COIDJP_03975 and COIDJP_03976) or (COIDJP_04480 and COIDJP_04481 and COIDJP_04482)

14. P xylene transport out via proton antiport  periplasmexternal (PXYLt6)
   H+ [periplasm] + P-methyltoluene [periplasm] => H+ [cytosol] + P-methyltoluene [extracellular space]
   Genes: (COIDJP_03974 and COIDJP_03975 and COIDJP_03976) or (COIDJP_04480 and COIDJP_04481 and COIDJP_04482)

15. Toluene  transport out via proton antiport  cytosolexternal (TOLt5)
   H+ [periplasm] + Toluene [cytosol] => H+ [cytosol] + Toluene [extracellular space]
   Genes: (COIDJP_03974 and COIDJP_03975 and COIDJP_03976) or (COIDJP_04480 and COIDJP_04481 and COIDJP_04482)

16. Toluene  transport out via proton antiport  cytosolperiplasm (TOLt7)
   H+ [periplasm] + Toluene [cytosol] => H+ [cytosol] + Toluene [periplasm]
   Genes: COIDJP_05666

17. Toluene transport out via proton antiport  periplasmexternal (TOLt6)
   H+ [periplasm] + Toluene [periplasm] => H+ [cytosol] + Toluene [extracellular space]
   Genes: (COIDJP_03974 and COIDJP_03975 and COIDJP_03976) or (COIDJP_04480 and COIDJP_04481 and COIDJP_04482)

18. Tetracycline transport via TtgABC  system (TTRCYCt5)
   H+ [periplasm] + Tetracycline [cytosol] => H+ [cytosol] + Tetracycline [extracellular space]
   Genes: (COIDJP_03974 and COIDJP_03975 and COIDJP_03976) or (COIDJP_04480 and COIDJP_04481 and COIDJP_04482)

19. Tetracycline Efflux  MSF (TTRCYCt7pp)
   H+ [periplasm] + Tetracycline [cytosol] => H+ [cytosol] + Tetracycline [periplasm]
   Genes: COIDJP_05666

Genes: COIDJP_03974, COIDJP_03975, COIDJP_03976, COIDJP_04480, COIDJP_04481, COIDJP_04482, COIDJP_01870, COIDJP_01871, COIDJP_01872, COIDJP_02526, COIDJP_02527, COIDJP_02528, COIDJP_05753, COIDJP_04514, COIDJP_05666